Amino sugar and nucleotide sugar metabolism in Acidithiobacillus ferrivorans SS3
Subsystem of KBase model GCF_000214095.2, a genome-scale metabolic model of Acidithiobacillus ferrivorans SS3. It holds 7 reactions and 9 genes.
The model file names no subsystems; reactions are grouped by the subsystem or pathway that their identifiers have in BiGG, VMH, KEGG or MetaCyc, so a group may be only a fragment of its pathway.

- CDP-glucose → H2O + CDP-4-dehydro-6-deoxy-D-glucose in the cytosol. CDPglucose 4,6-hydro-lyase (EC 4.2.1.45), encoded by ACIFE_RS05600.
- NADP + UDP-MurNAc ⇌ NADPH + H+ + UDP-N-acetylglucosamine enolpyruvate in the cytosol. UDP-N-acetylmuramate:NADP+ oxidoreductase (EC 1.1.1.158, 1.3.1.98), encoded by ACIFE_RS13535.
- UDP-N-acetylglucosamine + Phosphoenolpyruvate ⇌ Phosphate + UDP-N-acetylglucosamine enolpyruvate in the cytosol. Phosphoenolpyruvate:UDP-N-acetyl-D-glucosamine 1-carboxyvinyl-transferase (EC 2.5.1.7), encoded by ACIFE_RS14020.
- Acetyl-CoA + D-Glucosamine1-phosphate → CoA + H+ + N-Acetyl-D-glucosamine1-phosphate in the cytosol. Acetyl-CoA:D-glucosamine-1-phosphate N-acetyltransferase (EC 2.3.1.157), encoded by ACIFE_RS15290.
- UTP + N-Acetyl-D-glucosamine1-phosphate ⇌ PPi + UDP-N-acetylglucosamine in the cytosol. UTP:N-acetyl-alpha-D-glucosamine-1-phosphate uridylyltransferase (EC 2.7.7.23), encoded by ACIFE_RS15290.
- UDP-N-acetylglucosamine ⇌ UDP-N-acetyl-D-galactosamine in the cytosol. UDP-N-acetyl-D-glucosamine 4-epimerase (EC 5.1.3.2, 5.1.3.7), encoded by ACIFE_RS15490 and ACIFE_RS05610 and ACIFE_RS05585 and ACIFE_RS15500.
- D-Glucosamine1-phosphate ⇌ D-Glucosamine phosphate in the cytosol. D-Glucosamine 1-phosphate 1,6-phosphomutase (EC 5.4.2.10), encoded by ACIFE_RS12260.

Genes: ACIFE_RS05600, ACIFE_RS15490, ACIFE_RS05610, ACIFE_RS05585, ACIFE_RS15500, ACIFE_RS13535, ACIFE_RS14020, ACIFE_RS15290, ACIFE_RS12260